One subsystem of Gut microbiome atlas model msp_0098, a genome-scale metabolic model of Parabacteroides gordonii (metagenomic species pangenome msp_0098): 8 reactions.
The model file names no subsystems; reactions are grouped by the subsystem or pathway that their identifiers have in BiGG, VMH, KEGG or MetaCyc, so a group may be only a fragment of its pathway.

1. Sphingomyelin cholinephosphohydrolase, EC 3.1.4.12
   H2O + Sphingomyelin -> Ceramide + Phosphocholine  (cytosol)

2. beta-D-Galactosyl-1,4-beta-D-glucosylceramide galactohydrolase, EC 3.2.1.23
   H2O + LacCer -> beta D-Galactose + Glucocerebroside  (cytosol)

3. D-Glucosyl-N-acylsphingosine glucohydrolase, EC 3.2.1.45
   H2O + Glucocerebroside -> D-Glucose + Ceramide  (cytosol)

4. Acylneuraminyl hydrolase, EC 3.2.1.18
   H2O + GM4 -> Neu5Ac + Cerebroside  (cytosol)

5. 3-sn-phosphatidate phosphohydrolase, EC 3.1.3.4, 3.1.3.-
   H2O + Sphinganine 1-phosphate -> Phosphate + H+ + Sphinganine  (cytosol)

6. Sulfatide sulfohydrolase, EC 3.1.6.1, 3.1.6.8
   H2O + Sulfatide -> Sulfate + H+ + Cerebroside  (cytosol)

7. beta-D-Galactosyl-1,4-beta-D-glucosylceramide galactohydrolase, EC 3.2.1.23
   H2O + LacCer -> Galactose + Glucocerebroside  (cytosol)

8. Digalactosylceramide galactohydrolase, EC 3.2.1.22
   H2O + Digalactosylceramide -> Galactose + Cerebroside  (cytosol)

Subsystem: Sphingolipid metabolism